bin24.mdl (vicru93/Community-scale-metabolic-modelling-in-AD): Fructose and mannose metabolism
Organism: an organism or community that the file does not name
6 reactions and 14 genes.
The model file names no subsystems; reactions are grouped by the subsystem or pathway that their identifiers have in BiGG, VMH, KEGG or MetaCyc, so a group may be only a fragment of its pathway.

reaction | equation | compartment | EC | gene rule | PMID
GTP:alpha-D-mannose-1-phosphate guanylyltransferase | GTP + D-Mannose1-phosphate => PPi + GDP-mannose | cytosol | 2.7.7.13 | bin24_SPAdes_re-assembly_contigs.fa_assembly.RAST.CDS.1815_mRNA and bin24_SPAdes_re-assembly_contigs.fa_assembly.RAST.CDS.1815 | -
GDP-mannose 4,6-hydro-lyase (GDP-4-dehydro-6-deoxy-D-mannose-forming) | GDP-mannose => H2O + GDP-4-dehydro-D-rhamnose | cytosol | 4.2.1.47 | bin24_SPAdes_re-assembly_contigs.fa_assembly.RAST.CDS.1318_mRNA and bin24_SPAdes_re-assembly_contigs.fa_assembly.RAST.CDS.1318 | -
GDP-L-fucose:NADP+ 4-oxidoreductase (3,5-epimerizing) | NADP + GDP-L-fucose <=> NADPH + H+ + GDP-4-dehydro-D-rhamnose | cytosol | 1.1.1.271 | bin24_SPAdes_re-assembly_contigs.fa_assembly.RAST.CDS.1825 and bin24_SPAdes_re-assembly_contigs.fa_assembly.RAST.CDS.776 and bin24_SPAdes_re-assembly_contigs.fa_assembly.RAST.CDS.1825_mRNA and bin24_SPAdes_re-assembly_contigs.fa_assembly.RAST.CDS.776_mRNA | -
ATP:D-fructose-1-phosphate 6-phosphotransferase | ATP + D-fructose-1-phosphate => ADP + H+ + D-fructose-1,6-bisphosphate | cytosol | 2.7.1.56 | bin24_SPAdes_re-assembly_contigs.fa_assembly.RAST.CDS.1000_mRNA and bin24_SPAdes_re-assembly_contigs.fa_assembly.RAST.CDS.1000 | -
D-Fructose 1-phosphate D-glyceraldehyde-3-phosphate-lyase | D-fructose-1-phosphate <=> Glycerone-phosphate + D-Glyceraldehyde | cytosol | 4.1.2.13 | bin24_SPAdes_re-assembly_contigs.fa_assembly.RAST.CDS.1550 and bin24_SPAdes_re-assembly_contigs.fa_assembly.RAST.CDS.1800_mRNA and bin24_SPAdes_re-assembly_contigs.fa_assembly.RAST.CDS.1800 and bin24_SPAdes_re-assembly_contigs.fa_assembly.RAST.CDS.1550_mRNA | -
GDP:D-mannose-1-phosphate guanylyltransferase | GDP + D-Mannose1-phosphate => Phosphate + GDP-mannose | cytosol | 2.7.7.22 | bin24_SPAdes_re-assembly_contigs.fa_assembly.RAST.CDS.1815_mRNA and bin24_SPAdes_re-assembly_contigs.fa_assembly.RAST.CDS.1815 | -